AGORA2 Bacillus altitudinis S 1: Glycolysis/gluconeogenesis
Organism: Bacillus altitudinis S 1
30 reactions and 42 genes.

1. 6-phospho-beta-glucosidase (6PHBG), EC 3.2.1.86
   H2O + Salicin 6-phosphate → 2-(Hydroxymethyl)phenol + D-Glucose 6-phosphate  (cytosol)
   Genes: Bacillus_altitudinis_S_1__.RAST.CDS.2273 or Bacillus_altitudinis_S_1__.RAST.CDS.2874 or Bacillus_altitudinis_S_1__.RAST.CDS.2233 or Bacillus_altitudinis_S_1__.RAST.CDS.3140 or Bacillus_altitudinis_S_1__.RAST.CDS.1705 or Bacillus_altitudinis_S_1__.RAST.CDS.1631 or Bacillus_altitudinis_S_1__.RAST.CDS.3692

2. alpha-D-Glucose 6-phosphate ketol-isomerase (G6PI), EC 5.3.1.9
   D-Glucose 6-phosphate ⇌ beta-D-glucose 6-phosphate  (cytosol)
   Genes: Bacillus_altitudinis_S_1__.RAST.CDS.3418

3. beta-D-Glucose 6-phosphate ketol-isomerase (G6PI3), EC 5.3.1.9
   beta-D-glucose 6-phosphate ⇌ D-Fructose 6-phosphate  (cytosol)
   Genes: Bacillus_altitudinis_S_1__.RAST.CDS.3418

4. Phosphofructokinase (PFK), EC 2.7.1.11
   ATP + D-Fructose 6-phosphate → ADP + D-Fructose 1,6-bisphosphate + H+  (cytosol)
   Genes: 1076692.3.2406_22.peg

5. Fructose-Bisphosphate Aldolase (FBA), EC 4.1.2.13
   D-Fructose 1,6-bisphosphate ⇌ Dihydroxyacetone phosphate + Glyceraldehyde 3-phosphate  (cytosol)
   Genes: 1076692.3.762_5.peg

6. Triose-Phosphate Isomerase (TPI), EC 5.3.1.1
   Dihydroxyacetone phosphate ⇌ Glyceraldehyde 3-phosphate  (cytosol)
   Genes: 1076692.3.2144_45.peg

7. Glyceraldehyde-3-Phosphate Dehydrogenase (GAPD), EC 1.2.1.12, 1.2.1.59
   Glyceraldehyde 3-phosphate + NAD+ + phosphate ⇌ 3-Phospho-D-glyceroyl phosphate + H+ + NADH  (cytosol)
   Genes: 1076692.3.2146_11.peg

8. Acylphosphatase (ACYP), EC 3.6.1.7
   3-Phospho-D-glyceroyl phosphate + H2O → 3-Phospho-D-glycerate + H+ + phosphate  (cytosol)
   Genes: Bacillus_altitudinis_S_1__.RAST.CDS.1767

9. Phosphoglycerate Kinase (PGK), EC 2.7.2.3
   3-Phospho-D-glycerate + ATP ⇌ 3-Phospho-D-glyceroyl phosphate + ADP  (cytosol)
   Genes: 1076692.3.2145_30.peg

10. D-Glyceraldehyde-3-phosphate:NADP+ oxidoreductase(phosphorylating) (GAPD_NADP), EC 1.2.1.13, 1.2.1.59
   Glyceraldehyde 3-phosphate + NADP+ + phosphate ⇌ 3-Phospho-D-glyceroyl phosphate + H+ + NADPH  (cytosol)
   Genes: 1076692.3.1271_12.peg or 1076692.3.2423_15.peg or 1076692.3.665_12.peg

11. Phosphoglycerate Mutase (PGM), EC 5.4.2.1, 5.4.2.11, 5.4.2.12
   D-Glycerate 2-phosphate ⇌ 3-Phospho-D-glycerate  (cytosol)
   Genes: 1076692.3.2143_34.peg

12. Fructose-Bisphosphatase (FBP), EC 3.1.3.11
   D-Fructose 1,6-bisphosphate + H2O → D-Fructose 6-phosphate + phosphate  (cytosol)
   Genes: 1076692.3.765_10.peg

13. Glucose-6-Phosphate Isomerase (PGI), EC 5.3.1.9
   D-Glucose 6-phosphate ⇌ D-Fructose 6-phosphate  (cytosol)
   Genes: 1076692.3.3330_27.peg

14. Salicin 6 phosphate glucohydrolase (6PHBG2), EC 3.2.1.86
   H2O + Salicin 6-phosphate → 2-(Hydroxymethyl)phenol + beta-D-glucose 6-phosphate  (cytosol)
   Genes: Bacillus_altitudinis_S_1__.RAST.CDS.3692 or Bacillus_altitudinis_S_1__.RAST.CDS.1631 or Bacillus_altitudinis_S_1__.RAST.CDS.1705 or Bacillus_altitudinis_S_1__.RAST.CDS.2874 or Bacillus_altitudinis_S_1__.RAST.CDS.2273 or Bacillus_altitudinis_S_1__.RAST.CDS.2233 or Bacillus_altitudinis_S_1__.RAST.CDS.3140

15. Arbutin 6-phosphate glucohydrolase (AB6PGH), EC 3.2.1.86
   Arbutin 6-phosphate + H2O → D-Glucose 6-phosphate + Hydroquinone  (cytosol)
   Genes: Bacillus_altitudinis_S_1__.RAST.CDS.1705 or Bacillus_altitudinis_S_1__.RAST.CDS.1631 or Bacillus_altitudinis_S_1__.RAST.CDS.3692 or Bacillus_altitudinis_S_1__.RAST.CDS.3140 or Bacillus_altitudinis_S_1__.RAST.CDS.2233 or Bacillus_altitudinis_S_1__.RAST.CDS.2273 or Bacillus_altitudinis_S_1__.RAST.CDS.2874

16. Arbutin 6-phosphate glucohydrolase (AB6PGH2), EC 3.2.1.86
   Arbutin 6-phosphate + H2O → beta-D-glucose 6-phosphate + Hydroquinone  (cytosol)
   Genes: Bacillus_altitudinis_S_1__.RAST.CDS.1631 or Bacillus_altitudinis_S_1__.RAST.CDS.1705 or Bacillus_altitudinis_S_1__.RAST.CDS.3692 or Bacillus_altitudinis_S_1__.RAST.CDS.3140 or Bacillus_altitudinis_S_1__.RAST.CDS.2233 or Bacillus_altitudinis_S_1__.RAST.CDS.2273 or Bacillus_altitudinis_S_1__.RAST.CDS.2874

17. alcohol dehydrogenase (ethanol) (ALCD2x), EC 1.1.1.1, 1.1.1.71
   Ethanol + NAD+ ⇌ Acetaldehyde + H+ + NADH  (cytosol)
   Genes: Bacillus_altitudinis_S_1__.RAST.CDS.2115 or Bacillus_altitudinis_S_1__.RAST.CDS.3009 or Bacillus_altitudinis_S_1__.RAST.CDS.1187

18. Aldehyde Dehydrogenase (Acetaldehyde, NAD) (ALDD2x), EC 1.2.1.3, 1.2.1.5
   Acetaldehyde + H2O + NAD+ → Acetate + 2 H+ + NADH  (cytosol)
   Genes: Bacillus_altitudinis_S_1__.RAST.CDS.683 or Bacillus_altitudinis_S_1__.RAST.CDS.3727 or Bacillus_altitudinis_S_1__.RAST.CDS.1043

19. Acetyl Coenzyme A Synthetase (ACS), EC 6.2.1.1
   Acetate + ATP + CoA → Acetyl-CoA + AMP + Diphosphate  (cytosol)
   Genes: Bacillus_altitudinis_S_1__.RAST.CDS.2403

20. pyruvate dehydrogenase (dihydrolipoamide) reversible (PDHbr), EC 2.3.1.12
   S-Acetyldihydrolipoamide + CoA ⇌ Acetyl-CoA + dihydrolipoamide  (cytosol)
   Genes: Bacillus_altitudinis_S_1__.RAST.CDS.1847 or (Bacillus_altitudinis_S_1__.RAST.CDS.1551 or Bacillus_altitudinis_S_1__.RAST.CDS.3901)

21. pyruvate dehydrogenase (dihydrolipoamide dehydrogenase) (PDHc), EC 1.8.1.4
   dihydrolipoamide + NAD+ → H+ + lipoamide + NADH  (cytosol)
   Genes: Bacillus_altitudinis_S_1__.RAST.CDS.1256 or (Bacillus_altitudinis_S_1__.RAST.CDS.156 or Bacillus_altitudinis_S_1__.RAST.CDS.1846) or (Bacillus_altitudinis_S_1__.RAST.CDS.1550 or Bacillus_altitudinis_S_1__.RAST.CDS.3902)

22. aldehyde dehydrogenase D glyceraldehyde NAD (ALDD8x)
   D-Glyceraldehyde + H2O + NAD+ → D-glycerate + 2 H+ + NADH  (cytosol)
   Genes: Bacillus_altitudinis_S_1__.RAST.CDS.1043 or Bacillus_altitudinis_S_1__.RAST.CDS.3727 or Bacillus_altitudinis_S_1__.RAST.CDS.683

23. 6-phospho-beta-glucosidase (BGLA1), EC 3.2.1.86
   6-Phospho-beta-D-glucosyl-(1,4)-D-glucose + H2O → D-Glucose 6-phosphate + D-glucose  (cytosol)
   Genes: Bacillus_altitudinis_S_1__.RAST.CDS.1705 or Bacillus_altitudinis_S_1__.RAST.CDS.1631 or Bacillus_altitudinis_S_1__.RAST.CDS.3692 or Bacillus_altitudinis_S_1__.RAST.CDS.3140 or Bacillus_altitudinis_S_1__.RAST.CDS.2233 or Bacillus_altitudinis_S_1__.RAST.CDS.2273 or Bacillus_altitudinis_S_1__.RAST.CDS.2874

24. Hexokinase (D-Glucose:ATP) (HEX1), EC 2.7.1.1, 2.7.1.2
   ATP + D-glucose → ADP + D-Glucose 6-phosphate + H+  (cytosol)
   Genes: Bacillus_altitudinis_S_1__.RAST.CDS.394

25. Enolase (ENO), EC 4.2.1.11
   D-Glycerate 2-phosphate ⇌ H2O + Phosphoenolpyruvate  (cytosol)
   Genes: 1076692.3.2142_3.peg

26. Pyruvate Kinase (PYK), EC 2.7.1.40
   ADP + H+ + Phosphoenolpyruvate → ATP + Pyruvate  (cytosol)
   Genes: 1076692.3.2407_36.peg

27. L-Lactate Dehydrogenase (LDH_L), EC 1.1.1.27
   L-lactate + NAD+ ⇌ H+ + NADH + Pyruvate  (cytosol)
   Genes: Bacillus_altitudinis_S_1__.RAST.CDS.2776

28. fructose-1-phosphate kinase (FRUK), EC 2.7.1.56
   ATP + D-Fructose 1-phosphate → ADP + D-Fructose 1,6-bisphosphate + H+  (cytosol)
   Genes: Bacillus_altitudinis_S_1__.RAST.CDS.3721 and (Bacillus_altitudinis_S_1__.RAST.CDS.2676 or Bacillus_altitudinis_S_1__.RAST.CDS.3721)

29. ATPD-glucose 6-phosphotransferase (HEXb), EC 2.7.1.1
   ATP + beta D-glucose → ADP + beta-D-glucose 6-phosphate + H+  (cytosol)
   Genes: Bacillus_altitudinis_S_1__.RAST.CDS.394

30. Phosphofructokinase (PFK_2), EC 2.7.1.11
   ATP + D-Tagatose 6-phosphate → ADP + H+ + D-Tagatose 1,6-biphosphate  (cytosol)
   Genes: (Bacillus_altitudinis_S_1__.RAST.CDS.3721 and (Bacillus_altitudinis_S_1__.RAST.CDS.2676 or Bacillus_altitudinis_S_1__.RAST.CDS.3721)) or Bacillus_altitudinis_S_1__.RAST.CDS.2465

Genes: Bacillus_altitudinis_S_1__.RAST.CDS.2273, Bacillus_altitudinis_S_1__.RAST.CDS.2874, Bacillus_altitudinis_S_1__.RAST.CDS.2233, Bacillus_altitudinis_S_1__.RAST.CDS.3140, Bacillus_altitudinis_S_1__.RAST.CDS.1705, Bacillus_altitudinis_S_1__.RAST.CDS.1631, Bacillus_altitudinis_S_1__.RAST.CDS.3692, Bacillus_altitudinis_S_1__.RAST.CDS.2403, Bacillus_altitudinis_S_1__.RAST.CDS.1767, Bacillus_altitudinis_S_1__.RAST.CDS.2115, Bacillus_altitudinis_S_1__.RAST.CDS.3009, Bacillus_altitudinis_S_1__.RAST.CDS.1187, Bacillus_altitudinis_S_1__.RAST.CDS.683, Bacillus_altitudinis_S_1__.RAST.CDS.3727, Bacillus_altitudinis_S_1__.RAST.CDS.1043, 1076692.3.2142_3.peg, 1076692.3.762_5.peg, 1076692.3.765_10.peg, Bacillus_altitudinis_S_1__.RAST.CDS.3721, Bacillus_altitudinis_S_1__.RAST.CDS.2676, Bacillus_altitudinis_S_1__.RAST.CDS.3418, 1076692.3.2146_11.peg, 1076692.3.1271_12.peg, 1076692.3.2423_15.peg, 1076692.3.665_12.peg, Bacillus_altitudinis_S_1__.RAST.CDS.394, Bacillus_altitudinis_S_1__.RAST.CDS.2776, Bacillus_altitudinis_S_1__.RAST.CDS.1847, Bacillus_altitudinis_S_1__.RAST.CDS.1551, Bacillus_altitudinis_S_1__.RAST.CDS.3901, Bacillus_altitudinis_S_1__.RAST.CDS.1256, Bacillus_altitudinis_S_1__.RAST.CDS.156, Bacillus_altitudinis_S_1__.RAST.CDS.1846, Bacillus_altitudinis_S_1__.RAST.CDS.1550, Bacillus_altitudinis_S_1__.RAST.CDS.3902, 1076692.3.2406_22.peg, Bacillus_altitudinis_S_1__.RAST.CDS.2465, 1076692.3.3330_27.peg, 1076692.3.2145_30.peg, 1076692.3.2143_34.peg, 1076692.3.2407_36.peg, 1076692.3.2144_45.peg